sf301 (PaulineGHG/aucomana): Arg/N-end rule pathway (eukaryotic)
Organism: an organism or community that the file does not name
4 reactions and 1 gene.

- an N-terminal-L-methionyl-L-cysteinyl-[protein] + H2O -> an N-terminal L-cysteinyl-[protein] + L-methionine in the cytosol. methionine aminopeptidase, encoded by SF0158.
- an N-terminal L-cysteinyl-[protein] + hydrogen peroxide -> an N-terminal 3-sulfeno-L-alanyl-[protein] + H2O in the cytosol. RXN-17881, no gene assigned.
- an N-terminal 3-sulfeno-L-alanyl-[protein] + hydrogen peroxide -> an N-terminal 3-sulfino-L-alanyl-[protein] + H2O in the cytosol. RXN-17882, no gene assigned.
- an N-terminal 3-sulfino-L-alanyl-[protein] + hydrogen peroxide -> an N-terminal 3-sulfo-L-alanyl-[protein] + H2O + H+ in the cytosol. RXN-17883, no gene assigned.